Sphingomonas_sp__Leaf34_SEED_model (roschlec/phdproject): Glycolysis / Gluconeogenesis
Organism: Sphingomonas sp. Leaf34
22 reactions and 31 genes.
The model file names no subsystems; reactions are grouped by the subsystem or pathway that their identifiers have in BiGG, VMH, KEGG or MetaCyc, so a group may be only a fragment of its pathway.

1. ATP oxaloacetate carboxy lyase transphosphorylatingphosphoenolpyruvate forming, EC 4.1.1.49
   ATP + Oxaloacetate => ADP + CO2 + Phosphoenolpyruvate  (cytosol_0)
   Genes: fig|1736216.4.peg.1318

2. ITP oxaloacetate carboxy lyase adding ITP phosphoenolpyruvate forming, EC 4.1.1.32
   Oxaloacetate + ITP <=> CO2 + Phosphoenolpyruvate + IDP  (cytosol_0)
   Genes: fig|1736216.4.peg.2582

3. ATP pyruvate 2 O phosphotransferase, EC 2.7.1.40
   ATP + Pyruvate <=> ADP + Phosphoenolpyruvate + H+  (cytosol_0)
   Genes: fig|1736216.4.peg.559

4. 2 phospho D glycerate hydro lyase phosphoenolpyruvate forming, EC 4.2.1.11
   2-Phospho-D-glycerate <=> H2O + Phosphoenolpyruvate  (cytosol_0)
   Genes: fig|1736216.4.peg.2160

5. D-Glyceraldehyde-3-phosphate:NAD+ oxidoreductase(phosphorylating), EC 1.2.1.12, 1.2.1.59
   NAD + Phosphate + Glyceraldehyde3-phosphate <=> NADH + H+ + 1,3-Bisphospho-D-glycerate  (cytosol_0)
   Genes: fig|1736216.4.peg.1888

6. ATP:3-phospho-D-glycerate 1-phosphotransferase, EC 2.7.2.3
   ATP + 3-Phosphoglycerate <=> ADP + 1,3-Bisphospho-D-glycerate  (cytosol_0)
   Genes: fig|1736216.4.peg.1886

7. 3 phospho D glycerate 1 2 phosphomutase, EC 5.4.2.1, 5.4.2.4
   H+ + 1,3-Bisphospho-D-glycerate <=> DPG  (cytosol_0)
   Genes: fig|1736216.4.peg.3086 or fig|1736216.4.peg.701

8. GTP oxaloacetate carboxy lyase adding GTPphosphoenolpyruvate forming, EC 4.1.1.32
   Oxaloacetate + GTP => CO2 + GDP + Phosphoenolpyruvate  (cytosol_0)
   Genes: fig|1736216.4.peg.2582

9. (S)-Lactate:NAD+ oxidoreductase, EC 1.1.1.27
   NAD + L-Lactate <=> NADH + Pyruvate + H+  (cytosol_0)
   Genes: fig|1736216.4.peg.1531 or fig|1736216.4.peg.1531

10. pyruvate thiamin diphosphate acetaldehydetransferase decarboxylating, EC 1.2.4.1, 2.2.1.6, 4.1.1.1
   Pyruvate + TPP + H+ => CO2 + 2-Hydroxyethyl-ThPP  (cytosol_0)
   Genes: (fig|1736216.4.peg.115 and (fig|1736216.4.peg.2503 or fig|1736216.4.peg.114)) or (fig|1736216.4.peg.1337 and fig|1736216.4.peg.1338)

11. 2-(alpha-Hydroxyethyl)thiamine diphosphate:lipoamide, EC 1.2.4.1
   Lipoamide + 2-Hydroxyethyl-ThPP <=> TPP + S-Acetyldihydrolipoamide  (cytosol_0)
   Genes: fig|1736216.4.peg.1338 and fig|1736216.4.peg.1337

12. acetyl-CoA:enzyme N6-(dihydrolipoyl)lysine S-acetyltransferase, EC 2.3.1.12
   Acetyl-CoA + Dihydrolipoamide <=> CoA + S-Acetyldihydrolipoamide  (cytosol_0)
   Genes: fig|1736216.4.peg.2667

13. D glyceraldehyde 3 phosphate aldose ketose isomerase, EC 5.3.1.1
   Glyceraldehyde3-phosphate <=> Glycerone-phosphate  (cytosol_0)
   Genes: fig|1736216.4.peg.1806

14. 2-Phospho-D-glycerate 2,3-phosphomutase, EC 5.4.2.1, 5.4.2.11, 5.4.2.12
   2-Phospho-D-glycerate <=> 3-Phosphoglycerate  (cytosol_0)
   Genes: fig|1736216.4.peg.73 or fig|1736216.4.peg.930

15. Ethanol:NAD+ oxidoreductase, EC 1.1.1.1, 1.1.1.71
   NAD + Ethanol <=> NADH + H+ + Acetaldehyde  (cytosol_0)
   Genes: (fig|1736216.4.peg.1737 or fig|1736216.4.peg.2194 or fig|1736216.4.peg.1234 or fig|1736216.4.peg.2928) or (fig|1736216.4.peg.2194 or fig|1736216.4.peg.1234 or fig|1736216.4.peg.2928 or fig|1736216.4.peg.1737)

16. Acetaldehyde:NAD+ oxidoreductase, EC 1.2.1.3, 1.2.1.5
   H2O + NAD + Acetaldehyde => NADH + Acetate + 2 H+  (cytosol_0)
   Genes: fig|1736216.4.peg.2344 or fig|1736216.4.peg.2365

17. Acetate:CoA ligase (AMP-forming), EC 6.2.1.1
   ATP + CoA + Acetate <=> PPi + AMP + Acetyl-CoA + H+  (cytosol_0)
   Genes: fig|1736216.4.peg.1765 or fig|1736216.4.peg.1439

18. alpha-D-Glucose 1-phosphate 1,6-phosphomutase, EC 5.4.2.2, 5.4.2.5
   Glucose-1-phosphate <=> D-glucose-6-phosphate  (cytosol_0)
   Genes: fig|1736216.4.peg.3124

19. alpha-D-Glucose 6-phosphate ketol-isomerase, EC 5.1.3.15, 5.3.1.9
   D-glucose-6-phosphate <=> beta-D-Glucose 6-phosphate  (cytosol_0)
   Genes: fig|1736216.4.peg.409 or fig|1736216.4.peg.3089

20. beta-D-Glucose 6-phosphate ketol-isomerase, EC 5.3.1.9
   beta-D-Glucose 6-phosphate <=> D-fructose-6-phosphate  (cytosol_0)
   Genes: fig|1736216.4.peg.3089 or fig|1736216.4.peg.409

21. ATP beta D glucose 6 phosphotransferase, EC 2.7.1.1, 2.7.1.2
   ATP + beta-D-Glucose <=> ADP + H+ + beta-D-Glucose 6-phosphate  (cytosol_0)
   Genes: fig|1736216.4.peg.2457

22. D glucose 1 epimerase, EC 5.1.3.3
   D-Glucose <=> beta-D-Glucose  (cytosol_0)
   Genes: fig|1736216.4.peg.2124

Genes: fig|1736216.4.peg.1318, fig|1736216.4.peg.1338, fig|1736216.4.peg.1337, fig|1736216.4.peg.2582, fig|1736216.4.peg.559, fig|1736216.4.peg.1888, fig|1736216.4.peg.2344, fig|1736216.4.peg.2365, fig|1736216.4.peg.3089, fig|1736216.4.peg.409, fig|1736216.4.peg.1531, fig|1736216.4.peg.1806, fig|1736216.4.peg.2667, fig|1736216.4.peg.2457, fig|1736216.4.peg.1886, fig|1736216.4.peg.73, fig|1736216.4.peg.930, fig|1736216.4.peg.1737, fig|1736216.4.peg.2194, fig|1736216.4.peg.1234, fig|1736216.4.peg.2928, fig|1736216.4.peg.115, fig|1736216.4.peg.2503, fig|1736216.4.peg.114, fig|1736216.4.peg.2160, fig|1736216.4.peg.1765, fig|1736216.4.peg.1439, fig|1736216.4.peg.3086, fig|1736216.4.peg.701, fig|1736216.4.peg.3124, fig|1736216.4.peg.2124